One subsystem of AGORA2 Klebsiella pneumoniae subsp pneumoniae WGLW1, a genome-scale metabolic model of Klebsiella pneumoniae subsp pneumoniae WGLW1, version 2.01: 6 reactions and 9 genes.
Reactions are grouped by the subsystem they have in other AGORA2 strains.

1. 6-phospho-3-hexuloisomerase, EC 5.3.1.27
   D-arabino-6-Phospho-hex-3-ulose ⇌ D-Fructose 6-phosphate  (cytoplasm)
   Genes: HMPREF1305_RS24480 or WP_002922139.1 or WP_004174773.1 or HMPREF1305_RS03455 or WP_004177593.1 or WP_002891476.1

2. aldehyde dehydrogenase (formaldehyde, NAD), EC 1.2.1.46
   formaldehyde + H2O + NAD+ → Formate + 2 H+ + NADH  (cytoplasm)

3. alpha,beta-Dihydroxyethyl-TPP:formaldehyde glycolaldehydetransferase
   alpha,beta-Dihydroxyethyl-ThDP + formaldehyde ⇌ glycerone + H+ + Thiamine diphosphate  (cytoplasm)
   Genes: WP_004144655.1

4. D-Xylulose-5-phosphate:formaldehyde glycolaldehydetransferase
   formaldehyde + D-xylulose 5-phosphate(2-) ⇌ glycerone + Glyceraldehyde 3-phosphate  (cytoplasm)
   Genes: WP_004144655.1

5. formaldehyde dehydrogenase, EC 1.1.1, 1.1.1.284
   hydroxymethylglutathione + NAD+ ⇌ S-formylglutathionate(1-) + H+ + NADH  (cytoplasm)
   Genes: HMPREF1305_RS13920

6. S-(hydroxymethyl)glutathione:NADP+ oxidoreductase, EC 1.1.1.284
   S-(hydroxymethyl)glutathione(1-) + NADP+ ⇌ S-formylglutathionate(1-) + H+ + NADPH  (cytoplasm)
   Genes: WP_004176552.1 or HMPREF1305_RS13920

Genes: HMPREF1305_RS24480, WP_002922139.1, WP_004174773.1, HMPREF1305_RS03455, WP_004177593.1, WP_002891476.1, WP_004144655.1, HMPREF1305_RS13920, WP_004176552.1

Subsystem: Methane metabolism